Methane metabolism in Escherichia coli EC4421
Subsystem of AGORA2 Escherichia coli EC4421, a genome-scale metabolic model of Escherichia coli EC4421, version 2.01. It holds 5 reactions and 6 genes.

reaction | equation | compartment | EC | gene rule | PMID
6-phospho-3-hexuloisomerase | D-arabino-6-Phospho-hex-3-ulose <=> D-Fructose 6-phosphate | cytosol | 5.3.1.27 | WP_001149589.1 or ECEC4421_RS04730 | -
alpha,beta-Dihydroxyethyl-TPP:formaldehyde glycolaldehydetransferase | alpha,beta-Dihydroxyethyl-ThDP + formaldehyde <=> glycerone + H+ + Thiamine diphosphate | cytosol | - | WP_000006821.1 | -
D-Xylulose-5-phosphate:formaldehyde glycolaldehydetransferase | formaldehyde + D-xylulose 5-phosphate(2-) <=> glycerone + Glyceraldehyde 3-phosphate | cytosol | - | WP_000006821.1 | -
formaldehyde dehydrogenase | hydroxymethylglutathione + NAD+ <=> S-formylglutathionate(1-) + H+ + NADH | cytosol | 1.1.1, 1.1.1.284 | ECEC4421_RS22915 or WP_000842102.1 | -
S-(hydroxymethyl)glutathione:NADP+ oxidoreductase | S-(hydroxymethyl)glutathione(1-) + NADP+ <=> S-formylglutathionate(1-) + H+ + NADPH | cytosol | 1.1.1.284 | WP_000646142.1 or (WP_000842102.1 or ECEC4421_RS22915) | -